One subsystem of bin1 (pavan-kumar-s/community_modelling), a genome-scale metabolic model of an organism or community that the file does not name: 35 reactions and 3 genes.

1. Butanoate:CoA ligase (AMP-forming), EC 6.2.1.3
   ATP + CoA + Butyrate -> PPi + H+ + AMP + Butyryl-CoA  (cytosol)
   Genes: NODE_1_484050_485732 or NODE_22_71710_70094

2. Palmitate:CoA ligase (AMP-forming), EC 6.2.1.3
   ATP + CoA + Palmitate -> PPi + H+ + AMP + Palmitoyl-CoA  (cytosol)
   Genes: NODE_1_484050_485732

3. S-Adenosyl-L-methionine:caffeoyl-CoA 3-O-methyltransferase, EC 2.1.1.104
   S-Adenosyl-L-methionine + Caffeoyl-CoA <-> H+ + S-Adenosyl-homocysteine + Feruloyl-CoA  (cytosol)
   Genes: NODE_1_836914_836270

4. S-adenosyl-L-methionine:caffeoyl-CoA 3-O-methyltransferase, EC 2.1.1.104
   S-Adenosyl-L-methionine + 5-Hydroxyferuloyl-CoA <-> 2 H+ + S-Adenosyl-homocysteine + Sinapoyl-CoA  (cytosol)
   Genes: NODE_1_836914_836270

5. FACOAL140(ISO), EC 6.2.1.3
   ATP + CoA + fa1 -> PPi + AMP + fa1coa  (cytosol)
   Genes: NODE_1_484050_485732

6. FACOAL150(anteiso), EC 6.2.1.3
   ATP + CoA + fa4 -> PPi + AMP + fa4coa  (cytosol)
   Genes: NODE_1_484050_485732

7. FACOAL150(ISO), EC 6.2.1.3
   ATP + CoA + fa3 -> PPi + AMP + fa3coa  (cytosol)
   Genes: NODE_1_484050_485732

8. FACOAL160(ISO), EC 6.2.1.3
   ATP + CoA + fa6 -> PPi + AMP + fa6coa  (cytosol)
   Genes: NODE_1_484050_485732

9. FACOAL170(anteiso), EC 6.2.1.3
   ATP + CoA + fa12 -> PPi + AMP + fa12coa  (cytosol)
   Genes: NODE_1_484050_485732

10. FACOAL170(ISO), EC 6.2.1.3
   ATP + CoA + fa11 -> PPi + AMP + fa11coa  (cytosol)
   Genes: NODE_1_484050_485732

11. acyl-coenzyme A ligase, EC 6.2.1.3
   ATP + CoA + Myristic acid -> PPi + H+ + AMP + Myristoyl-CoA  (cytosol)
   Genes: NODE_1_484050_485732

12. fatty-acid-CoA ligase (decanoate transport via vectoral Co-A coupling), EC 6.2.1.3
   ATP [cytosol] + CoA [cytosol] + H+ [extracellular space] + Decanoate [extracellular space] -> PPi [cytosol] + 2 H+ [cytosol] + AMP [cytosol] + Decanoyl-CoA [cytosol]
   Genes: NODE_1_484050_485732

13. fatty-acid-CoA ligase (dodecanoate transport via vectoral Co-A coupling), EC 6.2.1.3
   ATP [cytosol] + CoA [cytosol] + H+ [extracellular space] + ddca [extracellular space] -> PPi [cytosol] + 2 H+ [cytosol] + AMP [cytosol] + Lauroyl-CoA [cytosol]
   Genes: NODE_1_484050_485732

14. fatty-acid-CoA ligase (tetradecanoate transport via vectoral Co-A coupling), EC 6.2.1.3
   ATP [cytosol] + CoA [cytosol] + H+ [extracellular space] + Myristic acid [extracellular space] -> PPi [cytosol] + 2 H+ [cytosol] + AMP [cytosol] + Myristoyl-CoA [cytosol]
   Genes: NODE_1_484050_485732

15. fatty-acid-CoA ligase (tetradecenoate transport via vectoral Co-A coupling), EC 6.2.1.3
   ATP [cytosol] + CoA [cytosol] + H+ [extracellular space] + tetradecenoate [extracellular space] -> PPi [cytosol] + H+ [cytosol] + AMP [cytosol] + Tetradecenoyl-CoA [cytosol]
   Genes: NODE_1_484050_485732

16. fatty-acid-CoA ligase (hexadecanoate transport via vectoral Co-A coupling), EC 6.2.1.3
   ATP [cytosol] + CoA [cytosol] + H+ [extracellular space] + Palmitate [extracellular space] -> PPi [cytosol] + 2 H+ [cytosol] + AMP [cytosol] + Palmitoyl-CoA [cytosol]
   Genes: NODE_1_484050_485732

17. fatty-acid-CoA ligase (hexadecenoate transport via vectoral Co-A coupling), EC 6.2.1.3
   ATP [cytosol] + CoA [cytosol] + H+ [extracellular space] + hexadecenoate [extracellular space] -> PPi [cytosol] + H+ [cytosol] + AMP [cytosol] + Hexadecenoyl-CoA [cytosol]
   Genes: NODE_1_484050_485732

18. fatty-acid-CoA ligase (octadecanoate transport via vectoral Co-A coupling), EC 6.2.1.3
   ATP [cytosol] + CoA [cytosol] + H+ [extracellular space] + ocdca [extracellular space] -> PPi [cytosol] + 2 H+ [cytosol] + AMP [cytosol] + strcoa [cytosol]
   Genes: NODE_1_484050_485732

19. fatty-acid-CoA ligase (octadecenoate transport via vectoral Co-A coupling), EC 6.2.1.3
   ATP [cytosol] + CoA [cytosol] + H+ [extracellular space] + octadecenoate [extracellular space] -> PPi [cytosol] + H+ [cytosol] + AMP [cytosol] + Octadecenoyl-CoA [cytosol]
   Genes: NODE_1_484050_485732

20. fatty-acid-CoA ligase (hexanoate transport via vectoral Co-A coupling), EC 6.2.1.3
   ATP [cytosol] + CoA [cytosol] + H+ [extracellular space] + Hexanoate [extracellular space] -> PPi [cytosol] + 2 H+ [cytosol] + AMP [cytosol] + Hexanoyl-CoA [cytosol]
   Genes: NODE_1_484050_485732

21. fatty-acid-CoA ligase (octanoate transport via vectoral Co-A coupling), EC 6.2.1.3
   ATP [cytosol] + CoA [cytosol] + H+ [extracellular space] + octanoate [extracellular space] -> PPi [cytosol] + 2 H+ [cytosol] + AMP [cytosol] + Octanoyl-CoA [cytosol]
   Genes: NODE_1_484050_485732

22. octanoyl-CoA ligase, EC 6.2.1.3
   ATP + CoA + octanoate -> PPi + H+ + AMP + Octanoyl-CoA  (cytosol)
   Genes: NODE_1_484050_485732

23. fatty-acid--CoA ligase (octadecynoate), EC 6.2.1.3
   ATP + CoA + octadecynoate -> PPi + AMP + Octadecynoyl-CoA  (cytosol)
   Genes: NODE_1_484050_485732

24. acyl-coenzyme A ligase, EC 6.2.1.3
   ATP + CoA + ocdca -> PPi + H+ + AMP + strcoa  (cytosol)
   Genes: NODE_1_484050_485732

25. acyl-coenzyme A ligase, EC 6.2.1.3
   ATP + CoA + ddca -> PPi + H+ + AMP + Lauroyl-CoA  (cytosol)
   Genes: NODE_1_484050_485732

26. fatty-acid--CoA ligase (decanoate), peroxisomal, EC 6.2.1.3
   ATP + CoA + Decanoate -> PPi + H+ + AMP + Decanoyl-CoA  (cytosol)
   Genes: NODE_1_484050_485732

27. fatty-acid--CoA ligase (Iso-C16:1), EC 6.2.1.3
   ATP + CoA + Fatty acid (Iso-C16:1) <-> PPi + H+ + AMP + Iso-C16:1 CoA  (cytosol)
   Genes: NODE_1_484050_485732

28. fatty-acid--CoA ligase (anteiso-C17:1), EC 6.2.1.3
   ATP + CoA + Fatty acid (Anteiso-C17:1) <-> PPi + H+ + AMP + Anteiso-C17:1 CoA  (cytosol)
   Genes: NODE_1_484050_485732

29. fatty-acid--CoA ligase (Iso-C17:1), EC 6.2.1.3
   ATP + CoA + Fatty acid (Iso-C17:1) <-> PPi + H+ + AMP + Iso-C17:1 CoA  (cytosol)
   Genes: NODE_1_484050_485732

30. fatty-acid--CoA ligase (Iso-C14:0), EC 6.2.1.3
   ATP + CoA + fa1 -> PPi + AMP + Iso-C14:0 CoA  (cytosol)
   Genes: NODE_1_484050_485732

31. fatty-acid--CoA ligase (anteiso-C15:0), EC 6.2.1.3
   ATP + CoA + fa4 -> PPi + AMP + Anteiso-C15:0 CoA  (cytosol)
   Genes: NODE_1_484050_485732

32. fatty-acid--CoA ligase (Iso-C15:0), EC 6.2.1.3
   ATP + CoA + fa3 -> PPi + AMP + Iso-C15:0 CoA  (cytosol)
   Genes: NODE_1_484050_485732

33. fatty-acid--CoA ligase (Iso-C16:0), EC 6.2.1.3
   ATP + CoA + fa6 -> PPi + AMP + Iso-C16:0 CoA  (cytosol)
   Genes: NODE_1_484050_485732

34. fatty-acid--CoA ligase (Iso-C17:0), EC 6.2.1.3
   ATP + CoA + fa11 -> PPi + AMP + Iso-C17:0 CoA  (cytosol)
   Genes: NODE_1_484050_485732

35. acyl coa transferase (c18:1(c9)), EC 6.2.1.3
   ATP + CoA + Oleate -> PPi + H+ + AMP + cis-octadec-9-enoyl-coa  (cytosol)
   Genes: NODE_1_484050_485732

Subsystem: capsaicin biosynthesis